A KEGG organism pathway
Organism: Salmonella enterica subsp. enterica serovar Schwarzengrund (Prokaryotes > Bacteria > Enterobacteria > Salmonella)
The steps and any description are KEGG's general ones. This genome's genes are matched to them by orthology.

Reaction sequence 1:
1) D-Glucose 1-phosphate <=> CDP-glucose. CTP + D-Glucose 1-phosphate <=> Diphosphate + CDP-glucose (R00956, EC 2.7.7.33). Catalysed by glucose-1-phosphate cytidylyltransferase: rfbF (SeSA_A2325).
2) CDP-glucose => CDP-4-dehydro-6-deoxy-D-glucose. CDP-glucose <=> CDP-4-dehydro-6-deoxy-D-glucose + H2O (R02426, EC 4.2.1.45). Catalysed by CDP-glucose 4,6-dehydratase: rfbG (SeSA_A2324).
3) CDP-4-dehydro-6-deoxy-D-glucose => CDP-4-dehydro-3,6-dideoxy-D-glucose. CDP-4-dehydro-3,6-dideoxy-D-glucose + NAD+ + H2O <=> CDP-4-dehydro-6-deoxy-D-glucose + NADH + H+ (R03391, EC 1.17.1.1). Catalysed by CDP-4-dehydro-6-deoxyglucose reductase, E3: SeSA_A2326; CDP-4-dehydro-6-deoxyglucose reductase, E1: SeSA_A2323. Alternatively: CDP-4-dehydro-3,6-dideoxy-D-glucose + NADP+ + H2O <=> CDP-4-dehydro-6-deoxy-D-glucose + NADPH + H+ (R03392, EC 1.17.1.1). Catalysed by CDP-4-dehydro-6-deoxyglucose reductase, E3: SeSA_A2326; CDP-4-dehydro-6-deoxyglucose reductase, E1: SeSA_A2323.
4) CDP-4-dehydro-3,6-dideoxy-D-glucose => CDP-abequose. CDP-4-dehydro-3,6-dideoxy-D-glucose + NADPH + H+ <=> CDP-abequose + NADP+ (R08711, EC 1.1.1.341). Catalysed by CDP-abequose synthase: SeSA_A2322.

Reaction sequence 2:
1) D-Glucose 1-phosphate => dTDP-glucose. dTTP + D-Glucose 1-phosphate <=> Diphosphate + dTDP-glucose (R02328, EC 2.7.7.24). Catalysed by glucose-1-phosphate thymidylyltransferase: rfbA (SeSA_A2328), rfbA (SeSA_A4134).
2) dTDP-glucose => dTDP-4-oxo-6-deoxy-D-glucose. dTDP-glucose <=> dTDP-4-oxo-6-deoxy-D-glucose + H2O (R06513, EC 4.2.1.46). Catalysed by dTDP-glucose 4,6-dehydratase: rfbB (SeSA_A2330), rfbB2 (SeSA_A4133).
3) dTDP-4-oxo-6-deoxy-D-glucose <=> dTDP-4-dehydro-beta-L-rhamnose (R06514, EC 5.1.3.13). Catalysed by dTDP-4-dehydrorhamnose 3,5-epimerase: rfbC (SeSA_A2327).
4) dTDP-4-dehydro-beta-L-rhamnose => dTDP-L-rhamnose. dTDP-L-rhamnose + NADP+ <=> dTDP-4-dehydro-beta-L-rhamnose + NADPH + H+ (R02777, EC 1.1.1.133). Catalysed by dTDP-4-dehydrorhamnose reductase: rfbD (SeSA_A2329).

Reaction sequence 3:
1) D-Glucose 1-phosphate => dTDP-glucose. Reaction R02328 (rfbA), as in step 1 of reaction sequence 2.
2) dTDP-glucose => dTDP-4-oxo-6-deoxy-D-glucose. Reaction R06513 (rfbB, rfbB2), as in step 2 of reaction sequence 2.
3) dTDP-4-oxo-6-deoxy-D-glucose => dTDP-4-amino-4,6-dideoxy-D-galactose. dTDP-4-amino-4,6-dideoxy-D-galactose + 2-Oxoglutarate <=> dTDP-4-oxo-6-deoxy-D-glucose + L-Glutamate (R04438, EC 2.6.1.59). Catalysed by dTDP-4-amino-4,6-dideoxygalactose transaminase: wecE (SeSA_A4136).
4) dTDP-4-amino-4,6-dideoxy-D-galactose => dTDP-4-acetamido-4,6-dideoxy-alpha-D-galactose. Acetyl-CoA + dTDP-4-amino-4,6-dideoxy-D-galactose <=> CoA + dTDP-4-acetamido-4,6-dideoxy-alpha-D-galactose (R10142, EC 2.3.1.210). Catalysed by dTDP-4-amino-4,6-dideoxy-D-galactose acyltransferase: wecD (SeSA_A4135).

Reaction sequence 4:
1) GDP-mannose => GDP-4-dehydro-6-deoxy-D-mannose. GDP-mannose <=> GDP-4-dehydro-6-deoxy-D-mannose + H2O (R00888, EC 4.2.1.47). Catalysed by GDPmannose 4,6-dehydratase: gmd (SeSA_A2342).
2) GDP-4-dehydro-6-deoxy-D-mannose => GDP-L-fucose. GDP-L-fucose + NADP+ <=> GDP-4-dehydro-6-deoxy-D-mannose + NADPH + H+ (R05692, EC 1.1.1.271). Catalysed by GDP-L-fucose synthase: fcl (SeSA_A2341).

Reaction sequence 5:
1) UDP-N-acetyl-alpha-D-glucosamine <=> UDP-N-acetyl-D-mannosamine (R00420, EC 5.1.3.14). Catalysed by UDP-N-acetylglucosamine 2-epimerase (non-hydrolysing): SeSA_A4131.
2) UDP-N-acetyl-D-mannosamine => UDP-N-acetyl-D-mannosaminouronate. UDP-N-acetyl-D-mannosamine + 2 NAD+ + H2O <=> UDP-N-acetyl-D-mannosaminouronate + 2 NADH + 2 H+ (R03317, EC 1.1.1.336). Catalysed by UDP-N-acetyl-D-mannosaminuronic acid dehydrogenase: wecC (SeSA_A4132).

Further reactions:
- UDP-glucose => UDP-glucuronate. UDP-glucose + H2O + 2 NAD+ <=> UDP-glucuronate + 2 NADH + 2 H+ (R00286, EC 1.1.1.22). Catalysed by UDPglucose 6-dehydrogenase: ugd (SeSA_A2308).
- D-Mannose 1-phosphate <=> GDP-mannose. GTP + D-Mannose 1-phosphate <=> Diphosphate + GDP-mannose (R00885, EC 2.7.7.13). Catalysed by mannose-1-phosphate guanylyltransferase: cpsB (SeSA_A2338), SeSA_A2312.
- D-Glucose 1-phosphate <=> UDP-glucose. UTP + D-Glucose 1-phosphate <=> Diphosphate + UDP-glucose (R00289, EC 2.7.7.9). Catalysed by UTP--glucose-1-phosphate uridylyltransferase: galU (SeSA_A1885), galF (SeSA_A2331).
- N-Acetyl-alpha-D-glucosamine 1-phosphate => UDP-N-acetyl-alpha-D-glucosamine. UTP + N-Acetyl-alpha-D-glucosamine 1-phosphate <=> Diphosphate + UDP-N-acetyl-alpha-D-glucosamine (R00416, EC 2.7.7.23). Catalysed by bifunctional UDP-N-acetylglucosamine pyrophosphorylase / glucosamine-1-phosphate N-acetyltransferase: glmU (SeSA_A4071).

Other genes on the map:
- galE (SeSA_A0926): UDP-glucose 4-epimerase [K01784; EC 5.1.3.2]
- glf (SeSA_A0876): UDP-galactopyranose mutase [K01854; EC 5.4.99.9]
- manA (SeSA_A1566): mannose-6-phosphate isomerase, class I [K01809; EC 5.3.1.8]
- cpsG (SeSA_A2337): phosphomannomutase [K01840; EC 5.4.2.8]
- SeSA_A2311: putative phosphomannomutase [K01840; EC 5.4.2.8]

This pathway is O-Antigen nucleotide sugar biosynthesis - Salmonella enterica subsp. enterica serovar Schwarzengrund.
KEGG pathway sew00541
Class: Metabolism > Glycan biosynthesis and metabolism

Modules complete in this genome:
- CMP-KDO biosynthesis, ribulose-5P => CMP-KDO (M00063)
- ADP-LDmanHep biosynthesis, sedoheptulose-7P => ADP-LDmanHep (M00064)
- Und-P-alpha-L-Ara4N biosynthesis, UDP-Glc => UDP-L-Ara4FN => Und-P-alpha-L-Ara4N (M00761)
- dTDP-L-Rha biosynthesis, Glc-1P => dTDP-L-Rha (M00793)
- GDP-L-Fuc biosynthesis, GDP-Man => GDP-L-Fuc (M01016)
- CDP-Abe biosynthesis, Glc-1P => CDP-Abe (M01030)
- UDP-ManNAcA biosynthesis, UDP-GlcNAc => UDP-ManNAcA (M01014)
- dTDP-D-Fuc4NAc biosynthesis, Glc-1P => dTDP-D-Fuc4NAc (M01025)
